Cardiolipin Biosynthesis CL(14:0/i-19:0/a-25:0/a-25:0) (SMP0204165)

Organism: Homo sapiens
Category: Metabolite Pathway / Metabolic

Reactions among these elements
1. Dihydroxyacetone phosphate + NADH => Glycerol 3-phosphate + NAD; catalysed by Glycerol-3-phosphate dehydrogenase [NAD(+)], cytoplasmic (GPD1)
2. Tetradecanoyl-CoA  + Glycerol 3-phosphate => Coenzyme A + LysoPA(14:0/0:0); catalysed by Glycerol-3-phosphate acyltransferase (GPAM), glycerol-3-phosphate acyltransferase

Proteins
Glycerol-3-phosphate dehydrogenase [NAD(+)], cytoplasmic (GPD1, P21695); 1-Acyl-sn-glycerol-3-phosphate acyltransferase epsilon (AGPAT5, Q9NUQ2); Phosphatidate cytidylyltransferase 2 (CDS2, O95674); CDP-diacylglycerol--glycerol-3-phosphate 3-phosphatidyltransferase, mitochondrial (PGS1, Q32NB8); Phosphatidylglycerophosphatase and protein-tyrosine phosphatase 1 (PTPMT1, Q8WUK0); Cardiolipin synthase (CRLS1, Q9UJA2); Glycerol-3-phosphate acyltransferase

Genes in the diagram
GPAM

Metabolites
CDP-DG(a-25:0/a-25:0); Coenzyme A; Cytidine monophosphate; Cytidine triphosphate; Dihydroxyacetone phosphate; Glycerol 3-phosphate; Hydrogen Ion; Isononadecanoyl-CoA; LysoPA(14:0/0:0); NAD; NADH; PG(16:0/16:0); PGP(14:0/i-19:0); Phosphate; Pyrophosphate; Tetradecanoyl-CoA ; Water

Description
Cardiolipin (CL) is an important component of the inner mitochondrial membrane where it constitutes about 20% of the total lipid composition. It is essential for the optimal function of numerous enzymes that are involved in mitochondrial energy metabolism (Wikipedia). Cardiolipin biosynthesis occurs mainly in the mitochondria, but there also exists an alternative synthesis route for CDP-diacylglycerol that takes place in the endoplasmic reticulum. This second route may supplement this pathway. All membrane-localized enzymes are coloured dark green in the image. First, dihydroxyacetone phosphate (or glycerone phosphate) from glycolysis is used by the cytosolic enzyme glycerol-3-phosphate dehydrogenase [NAD(+)] to synthesize sn-glycerol 3-phosphate. Second, the mitochondrial outer membrane enzyme glycerol-3-phosphate acyltransferase esterifies an acyl-group to the sn-1 position of sn-glycerol 3-phosphate to form 1-acyl-sn-glycerol 3-phosphate (lysophosphatidic acid or LPA). Third, the enzyme 1-acyl-sn-glycerol-3-phosphate acyltransferase converts LPA into phosphatidic acid (PA or 1,2-diacyl-sn-glycerol 3-phosphate) by esterifying an acyl-group to the sn-2 position of the glycerol backbone. PA is then transferred to the inner mitochondrial membrane to continue cardiolipin synthesis. Fourth, magnesium-dependent phosphatidate cytidylyltransferase catalyzes the conversion of PA into CDP-diacylglycerol. Fifth, CDP-diacylglycerol--glycerol-3-phosphate 3-phosphatidyltransferase synthesizes phosphatidylglycerophosphate (PGP). Sixth, phosphatidylglycerophosphatase and protein-tyrosine phosphatase dephosphorylates PGP to form phosphatidylglycerol (PG). Last, cardiolipin synthase catalyzes the synthesis of cardiolipin by transferring a phosphatidyl group from a second CDP-diacylglycerol to PG. It requires a divalent metal cation cofactor.

References
PMID 16678169, PMID 21173190, PMID 22409430, PMID 18238778, PMID 16460752, PMID 24549054, PMID 7772607, PMID 14702039, PMID 17974005